Valine, leucine, and isoleucine metabolism in Campylobacter coli LMG 9860
Subsystem of AGORA2 Campylobacter coli LMG 9860, a genome-scale metabolic model of Campylobacter coli LMG 9860, version 2.01. It holds 23 reactions and 15 genes.

1. dihydroxy-acid dehydratase (2,3-dihydroxy-3-methylbutanoate) (DHAD1), EC 4.2.1.9
   (R)-2,3-Dihydroxy-3-methylbutanoate → 3-methyl-2-oxobutanoate + H2O  (cytosol)
   Genes: 887308.3.303.peg

2. 3-methyl-2-oxobutanoate synthase (3MOBS), EC 2.3.3.13, 4.1.3.12
   3-Carboxy-3-hydroxy-4-methylpentanoate + CoA + H+ ⇌ 3-methyl-2-oxobutanoate + Acetyl-CoA + H2O  (cytosol)
   Genes: 887308.3.332.peg

3. Valine Transaminase (VALTA), EC 2.6.1.42, 2.6.1.6
   2-Oxoglutarate + L-valine ⇌ 3-methyl-2-oxobutanoate + L-glutamate  (cytosol)
   Genes: 887308.3.1554_18.peg

4. Isoleucine Transaminase (ILETA), EC 2.6.1.42
   2-Oxoglutarate + L-isoleucine ⇌ 3-methyl-2-oxopentanoate + L-glutamate  (cytosol)
   Genes: 887308.3.1554_18.peg

5. 2-oxoisovalerate dehydrogenase (acylating; 3-methyl-2-oxopentanoate) (OIVD3), EC 1.2.1.25
   3-methyl-2-oxopentanoate + CoA + NAD+ → 2-methylbutanoyl-CoA(4-) + CO2 + NADH  (cytosol)

6. Leucine Transaminase (LEUTA), EC 2.6.1.42, 2.6.1.6, 2.6.1.67
   2-Oxoglutarate + L-leucine ⇌ 4-methyl-2-oxopentanoate + L-glutamate  (cytosol)
   Genes: 887308.3.1554_18.peg

7. 2-oxoisovalerate dehydrogenase (acylating; 4-methyl-2-oxopentaoate) (OIVD1r), EC 1.2.1.25
   4-methyl-2-oxopentanoate + CoA + NAD+ ⇌ CO2 + Isovaleryl-CoA + NADH  (cytosol)

8. (2R,3S)-3-methylmalate:NAD+ oxidoreductase (IPMD2)
   D-erythro-3-Methylmalate + NAD+ → 2-Oxobutanoate + CO2 + NADH  (cytosol)
   Genes: 887308.3.333.peg

9. (S)-2-Aceto-2-hydroxybutanoate pyruvate-lyase (carboxylating) (ACHBPL), EC 2.2.1.6
   2-Oxobutanoate + Hydroxy ethyl Thiamin diphosphate ⇌ (S)-2-Aceto-2-hydroxybutanoate + Thiamine diphosphate  (cytosol)
   Genes: 887308.3.1247_6.peg or 887308.3.1248_7.peg

10. (S)-2-Aceto-2-hydroxybutanoate isomerase (2AHBUTI), EC 1.1.1.86, 5.4.99.3
   (S)-2-Aceto-2-hydroxybutanoate ⇌ (R)-3-Hydroxy-3-methyl-2-oxopentanoate  (cytosol)
   Genes: (WP_002806714.1 or CCO88_RS00455) or (WP_002806714.1 or CCO88_RS00455)

11. (R)-2,3-Dihydroxy-3-methylpentanoate:NADP+ oxidoreductase (23DHMPO), EC 1.1.1.86
   (R)-2,3-Dihydroxy-3-methylpentanoate + NADP+ ⇌ (R)-3-Hydroxy-3-methyl-2-oxopentanoate + H+ + NADPH  (cytosol)
   Genes: (WP_002806714.1 or CCO88_RS00455) or (CCO88_RS00455 or WP_002806714.1)

12. ketol-acid reductoisomerase (2-Acetolactate) (KARA2), EC 1.1.1.86
   (S)-2-Aceto-2-hydroxybutanoate + H+ + NADPH ⇌ (R)-2,3-Dihydroxy-3-methylpentanoate + NADP+  (cytosol)
   Genes: 887308.3.94.peg

13. Dihydroxy-acid dehydratase (2,3-dihydroxy-3-methylpentanoate) (DHAD2), EC 4.2.1.9
   (R)-2,3-Dihydroxy-3-methylpentanoate → 3-methyl-2-oxopentanoate + H2O  (cytosol)
   Genes: 887308.3.303.peg

14. pyruvatethiamin diphosphate acetaldehydetransferase (ACLS_a), EC 2.2.1.6
   H+ + Pyruvate + Thiamine diphosphate → CO2 + Hydroxy ethyl Thiamin diphosphate  (cytosol)
   Genes: (CCO88_RS06285 and (WP_002782017.1 or CCO88_RS06290)) or FOC43_RS01170

15. 2-Acetolactate pyruvate-lyase (carboxylating) (ACLS_b), EC 2.2.1.6
   (S)-2-Acetolactate + Thiamine diphosphate ⇌ Hydroxy ethyl Thiamin diphosphate + Pyruvate  (cytosol)
   Genes: 887308.3.1247_6.peg or 887308.3.1248_7.peg

16. acetolactate synthase (ACLS), EC 2.2.1.6
   H+ + 2 Pyruvate → (S)-2-Acetolactate + CO2  (cytosol)
   Genes: FOC43_RS01170

17. (S)-2-Acetolactate isomerase (ALACI), EC 5.4.99.3, 1.1.1.86
   (S)-2-Acetolactate ⇌ 2-Oxo-3-hydroxyisovalerate  (cytosol)
   Genes: 887308.3.94.peg

18. ketol-acid reductoisomerase (2,3-dihydroxy-3-methylbutanoate) (KARA3), EC 1.1.1.86
   (R)-2,3-Dihydroxy-3-methylbutanoate + NADP+ ⇌ 2-Oxo-3-hydroxyisovalerate + H+ + NADPH  (cytosol)
   Genes: 887308.3.94.peg

19. ketol-acid reductoisomerase (2,3-dihydroxy-3-methylbutanoate) (KARA1), EC 1.1.1.86
   (R)-2,3-Dihydroxy-3-methylbutanoate + NADP+ ⇌ (S)-2-Acetolactate + H+ + NADPH  (cytosol)
   Genes: 887308.3.94.peg

20. 3-isopropylmalate dehydrogenase (EC 1.1.1.85) (IPMDr)
   3-Carboxy-2-hydroxy-4-methylpentanoate + NAD+ ⇌ 3-Carboxy-4-methyl-2-oxopentanoate + H+ + NADH  (cytosol)
   Genes: 887308.3.333.peg

21. 2-Oxo-4-methyl-3-carboxypentanoate decarboxylation (OMCDC), EC 1.1.1.85
   3-Carboxy-4-methyl-2-oxopentanoate + H+ → 4-methyl-2-oxopentanoate + CO2  (cytosol)

22. 3-isopropylmalate dehydratase (IPPMIa), EC 4.2.1.33
   3-Carboxy-2-hydroxy-4-methylpentanoate ⇌ 2-Isopropylmaleate + H2O  (cytosol)
   Genes: 887308.3.334_15.peg or 887308.3.335_16.peg

23. 2-isopropylmalate hydratase (IPPMIb), EC 4.2.1.33
   2-Isopropylmaleate + H2O ⇌ 3-Carboxy-3-hydroxy-4-methylpentanoate  (cytosol)
   Genes: 887308.3.334_15.peg or 887308.3.335_16.peg